One subsystem of AGORA 1.03 Clostridium cellobioparum DSM 1351 = ATCC 15832, a genome-scale metabolic model of Clostridium cellobioparum DSM 1351 = ATCC 15832: 8 reactions and 21 genes.

1. 4-amino-5-hydroxymethyl-2-methylpyrimidine synthetase
   5-amino-1-(5-phospho-D-ribosyl)imidazole + Water => 4-Amino-5-hydroxymethyl-2-methylpyrimidine + glycolaldehyde + 0.5 O2 + hydrogenphosphate  (cytosol)
   Genes: g.240320.CDS.5137

2. phosphomethylpyrimidine kinase, EC 2.7.4.7
   4-Amino-2-methyl-5-phosphomethylpyrimidine + ATP => 2-Methyl-4-amino-5-hydroxymethylpyrimidine diphosphate + ADP  (cytosol)
   Genes: g.240320.CDS.5200

3. thiamine-phosphate diphosphorylase, EC 2.5.1.3
   2-Methyl-4-amino-5-hydroxymethylpyrimidine diphosphate + 4-Methyl-5-(2-phosphoethyl)-thiazole + proton => Diphosphate + Thiamin monophosphate  (cytosol)
   Genes: g.240320.CDS.4230 or g.240320.CDS.5092

4. thiamine-phosphate kinase, EC 2.7.4.16
   ATP + Thiamin monophosphate => ADP + Thiamine diphosphate  (cytosol)
   Genes: g.240320.CDS.2311

5. thiazole phosphate synthesis
   ATP + L-cysteine + 1-deoxy-D-xylulose 5-phosphate + L-tyrosine => 4-Hydroxy-benzyl alcohol + 4-Methyl-5-(2-phosphoethyl)-thiazole + L-alanine + AMP + carbon dioxide + Water + proton + Diphosphate  (cytosol)
   Genes: g.240320.CDS.4183 and (g.240320.CDS.1207 or g.240320.CDS.970 or g.240320.CDS.5146 or g.240320.CDS.2608) and unknown gene and (g.240320.CDS.4045 or g.240320.CDS.1113) and (g.240320.CDS.4884 or g.240320.CDS.1492 or g.240320.CDS.1933 or g.240320.CDS.4863) and unknown gene

6. Thiamin Pyrophosphokinase (Ec 2.7.6.2)
   ATP + Thiamin => AMP + proton + Thiamine diphosphate  (cytosol)
   Genes: g.240320.CDS.2762

7. thiaminase, EC 3.5.99.2
   Water + Thiamin => 4-Amino-5-hydroxymethyl-2-methylpyrimidine + 4-Methyl-5-(2-hydroxyethyl)-thiazole + proton  (cytosol)
   Genes: g.240320.CDS.960 or g.240320.CDS.3491 or g.240320.CDS.3903

8. hydroxyethylthiazole kinase, EC 2.7.1.50
   4-Methyl-5-(2-hydroxyethyl)-thiazole + ATP => 4-Methyl-5-(2-phosphoethyl)-thiazole + ADP + proton  (cytosol)
   Genes: g.240320.CDS.5360

Genes: g.240320.CDS.5137, g.240320.CDS.5360, g.240320.CDS.5200, g.240320.CDS.4183, g.240320.CDS.1207, g.240320.CDS.970, g.240320.CDS.5146, g.240320.CDS.2608, g.240320.CDS.4045, g.240320.CDS.1113, g.240320.CDS.4884, g.240320.CDS.1492, g.240320.CDS.1933, g.240320.CDS.4863, g.240320.CDS.2762, g.240320.CDS.960, g.240320.CDS.3491, g.240320.CDS.3903, g.240320.CDS.2311, g.240320.CDS.4230, g.240320.CDS.5092

Subsystem: Thiamine metabolism